Hyphomicrobium-nitrativorans (paromita98/RECONSTRUCTION-OF-GENOME-SCALE-METABOLIC-MODEL): ketogenesis
Organism: Hyphomicrobium nitrativorans
4 reactions and 4 genes.

1. (S)-3-hydroxy-3-methylglutaryl-CoA acetoacetate-lyase (acetyl-CoA-forming), EC 4.1.3.4
   HMG-CoA -> Acetyl-CoA + Acetoacetate  (cytosol)
   KEGG R01360; MetaNetX MNXR106950

2. Acetyl-CoA:acetyl-CoA C-acetyltransferase, EC 2.3.1.9
   2 Acetyl-CoA <-> CoA + Acetoacetyl-CoA  (cytosol)
   Genes: NC_022997_1_2401796_2400630 or NC_022997_1_627319_626147 or NC_022997_1_964539_965708
   KEGG R00238; MetaNetX MNXR95194

3. butanoyl-CoA:acetyl-CoA C-butanoyltransferase, EC 2.3.1.9, 2.3.1.16
   Acetyl-CoA + Butyryl-CoA <-> CoA + 3-Oxohexanoyl-CoA  (cytosol)
   Genes: NC_022997_1_2401796_2400543
   KEGG R01177; MetaNetX MNXR95196

4. 3-hydroxy-3-(4-methylpent-3-en-1-yl)glutaryl-CoA acetate-lyase (7-methyl-3-oxooct-6-enoyl-CoA-forming), EC 4.1.3.4
   3-Hydroxy-3-(4-methylpent-3-en-1-yl)glutaryl-CoA <-> Acetate + 7-Methyl-3-oxo-6-octenoyl-CoA  (cytosol)
   KEGG R08090; MetaNetX MNXR111669

Genes: NC_022997_1_2401796_2400630, NC_022997_1_627319_626147, NC_022997_1_964539_965708, NC_022997_1_2401796_2400543